One subsystem of Path2Models BMID000000142298, a genome-scale metabolic model of Bordetella bronchiseptica (strain MO149): 4 reactions and 7 genes.
The model assigns no subsystems; reactions are grouped by the KEGG pathway of their KEGG reaction, so a group may be only a fragment of its pathway. Arrows are two-way because the pipeline did not curate directions.

1. D-alanine:D-alanine ligase (ADP-forming), EC 6.3.2.4
   H(+) + D-alanyl-D-alanine + ADP + phosphate ⇌ 2 D-alanine zwitterion + ATP  (intracellular)
   Genes: BN115_3878
   KEGG R01150

2. D-Alanine:2-oxoglutarate aminotransferase, EC 2.6.1.21
   pyruvate + D-glutamate ⇌ D-alanine zwitterion + 2-oxoglutarate  (intracellular)
   Genes: BN115_0158 or BN115_0319
   KEGG R01148

3. alanine racemase, EC 5.1.1.1
   D-alanine zwitterion ⇌ L-alanine zwitterion  (intracellular)
   Genes: BN115_1604 or BN115_1880
   KEGG R00401

4. D-Alanine:poly(ribitol phosphate) ligase (AMP-forming), EC 6.1.1.13
   H(+) + diphosphate(3-) + AMP + O-D-alanyl-poly(ribitol phosphate) ⇌ D-alanine zwitterion + poly(ribitol phosphate) + ATP  (intracellular)
   Genes: BN115_4056 or BN115_4060
   KEGG R02718

Genes: BN115_3878, BN115_0158, BN115_0319, BN115_1604, BN115_1880, BN115_4056, BN115_4060

Subsystem: D-Alanine metabolism